Glycine, serine and threonine metabolism - Brucella abortus bv. 2 86/8/59
KEGG pathway babo00260
Organism: Brucella abortus bv. 2 86/8/59 (Prokaryotes > Bacteria > Alphaproteobacteria > Brucella)
Derived from the reference map by orthology, which does not show that the pathway is active here.
Class: Metabolism > Amino acid metabolism

Threonine biosynthesis, aspartate => homoserine => threonine (module M00018, complete in this genome)
1) L-Aspartate => 4-Phospho-L-aspartate. ATP + L-Aspartate <=> ADP + 4-Phospho-L-aspartate (R00480, EC 2.7.2.4). Catalysed by aspartate kinase: DK55_1817.
2) 4-Phospho-L-aspartate => L-Aspartate 4-semialdehyde. L-Aspartate 4-semialdehyde + Orthophosphate + NADP+ <=> 4-Phospho-L-aspartate + NADPH + H+ (R02291, EC 1.2.1.11). Catalysed by aspartate-semialdehyde dehydrogenase: asd (DK55_2341).
3) L-Aspartate 4-semialdehyde <=> L-Homoserine. L-Homoserine + NAD+ <=> L-Aspartate 4-semialdehyde + NADH + H+ (R01773, EC 1.1.1.3). Catalysed by homoserine dehydrogenase: DK55_1269. Alternatively: L-Homoserine + NADP+ <=> L-Aspartate 4-semialdehyde + NADPH + H+ (R01775, EC 1.1.1.3). Catalysed by homoserine dehydrogenase: DK55_1269.
4) L-Homoserine => O-Phospho-L-homoserine. ATP + L-Homoserine <=> ADP + O-Phospho-L-homoserine (R01771, EC 2.7.1.39). Catalysed by homoserine kinase type II: thrB (DK55_508).
5) O-Phospho-L-homoserine => L-Threonine. O-Phospho-L-homoserine + H2O <=> L-Threonine + Orthophosphate (R01466, EC 4.2.3.1). Catalysed by threonine synthase: thrC (DK55_516).

Serine biosynthesis, glycerate-3P => serine (module M00020, complete in this genome)
1) 3-Phospho-D-glycerate <=> 3-Phosphonooxypyruvate. 3-Phospho-D-glycerate + NAD+ <=> 3-Phosphonooxypyruvate + NADH + H+ (R01513, EC 1.1.1.95). Catalysed by D-3-phosphoglycerate dehydrogenase / 2-oxoglutarate reductase: serA (DK55_1652), DK55_2744.
2) 3-Phosphonooxypyruvate <=> O-Phospho-L-serine. O-Phospho-L-serine + 2-Oxoglutarate <=> 3-Phosphonooxypyruvate + L-Glutamate (R04173, EC 2.6.1.52). Catalysed by phosphoserine aminotransferase: DK55_1653.
3) O-Phospho-L-serine => L-Serine. O-Phospho-L-serine + H2O <=> L-Serine + Orthophosphate (R00582, EC 3.1.3.3). Catalysed by phosphoserine phosphatase: serB (DK55_1378).

Betaine biosynthesis, choline => betaine (module M00555, complete in this genome)
1) Choline => Betaine aldehyde. Choline + Acceptor <=> Betaine aldehyde + Reduced acceptor (R01025, EC 1.1.99.1). Catalysed by choline dehydrogenase: DK55_579.
2) Betaine aldehyde => Betaine. Betaine aldehyde + NAD+ + H2O <=> Betaine + NADH + 2 H+ (R02565, EC 1.2.1.8). Catalysed by betaine-aldehyde dehydrogenase: betB (DK55_578). Alternatively: Betaine aldehyde + NADP+ + H2O <=> Betaine + NADPH + 2 H+ (R02566, EC 1.2.1.8). Catalysed by betaine-aldehyde dehydrogenase: betB.

Glycine cleavage system (module M00621, complete in this genome)
1) Glycine + Lipoylprotein <=> [Protein]-S8-aminomethyldihydrolipoyllysine + CO2 (R03425, EC 1.4.4.2). Catalysed by glycine cleavage system P protein (glycine dehydrogenase): gcvP (DK55_2495).
2) [Protein]-S8-aminomethyldihydrolipoyllysine + Tetrahydrofolate <=> Dihydrolipoylprotein + 5,10-Methylenetetrahydrofolate + Ammonia (R04125, EC 2.1.2.10). Catalysed by glycine cleavage system T protein (aminomethyltransferase): gcvT (DK55_2493).
3) Dihydrolipoylprotein => Lipoylprotein. Dihydrolipoylprotein + NAD+ <=> Lipoylprotein + NADH + H+ (R03815, EC 1.8.1.4). Catalysed by dihydrolipoyl dehydrogenase: lpdA (DK55_1133), lpdA (DK55_1861), lpdA (DK55_2678).
4) From the substrate of step 2: Glycine + Tetrahydrofolate => Ammonia + 5,10-Methylenetetrahydrofolate. Glycine + Tetrahydrofolate + NAD+ <=> 5,10-Methylenetetrahydrofolate + Ammonia + CO2 + NADH + H+ (R01221, EC 1.4.1.27). Catalysed by glycine cleavage system P protein (glycine dehydrogenase): gcvP; dihydrolipoyl dehydrogenase: lpdA; glycine cleavage system T protein (aminomethyltransferase): gcvT; glycine cleavage system H protein: gcvH (DK55_2494).

Betaine degradation, bacteria, betaine => pyruvate (module M00975, partly present)
1) Betaine => N,N-Dimethylglycine. Betaine + NADH + H+ + Oxygen <=> N,N-Dimethylglycine + NAD+ + Formaldehyde + H2O (R13016, EC 1.14.13.251). Catalysed by glycine betaine monooxygenase A: DK55_1443; glycine betaine monooxygenase B: DK55_1444.
2) N,N-Dimethylglycine => Sarcosine. Reaction R01564 or R01565 or R13028. No gene is listed for this step.
3) Sarcosine => Glycine. Sarcosine + H2O + Oxygen <=> Glycine + Formaldehyde + Hydrogen peroxide (R00610, EC 1.5.3.1). Catalysed by sarcosine oxidase, subunit alpha: DK55_243, DK55_244, DK55_245; sarcosine oxidase, subunit beta: DK55_241; sarcosine oxidase, subunit delta: soxD (DK55_242); sarcosine oxidase, subunit gamma: DK55_247. Alternatively: Sarcosine + Tetrahydrofolate + Oxygen <=> Glycine + 5,10-Methylenetetrahydrofolate + Hydrogen peroxide (R12967, EC 1.5.3.24). Catalysed by sarcosine oxidase, subunit alpha: DK55_243, DK55_244, DK55_245; sarcosine oxidase, subunit beta: DK55_241; sarcosine oxidase, subunit delta: soxD; sarcosine oxidase, subunit gamma: DK55_247.
4) Glycine <=> L-Serine. 5,10-Methylenetetrahydrofolate + Glycine + H2O <=> Tetrahydrofolate + L-Serine (R00945, EC 2.1.2.1). Catalysed by glycine hydroxymethyltransferase: DK55_782.
5) L-Serine => Pyruvate. L-Serine <=> Pyruvate + Ammonia (R00220, EC 4.3.1.17, 4.3.1.19). Catalysed by L-serine dehydratase: DK55_1178; threonine dehydratase: ilvA (DK55_1055).

Further reactions
  L-Threonine <=> Glycine. L-Threonine <=> Glycine + Acetaldehyde (R00751, EC 4.1.2.48). Catalysed by threonine aldolase: psald (DK55_3157).
  Glycine => 5-Aminolevulinate. Succinyl-CoA + Glycine <=> 5-Aminolevulinate + CoA + CO2 (R00830, EC 2.3.1.37). Catalysed by 5-aminolevulinate synthase: hemA (DK55_367).
  Glycine <=> L-Allothreonine. L-Allothreonine <=> Glycine + Acetaldehyde (R06171, EC 4.1.2.48). Catalysed by threonine aldolase: psald.
  L-Threonine => 2-Oxobutanoate. L-Threonine <=> 2-Oxobutanoate + Ammonia (R00996, EC 4.3.1.19). Catalysed by threonine dehydratase: ilvA.
  L-Serine => Phosphatidylserine. CDP-diacylglycerol + L-Serine <=> CMP + Phosphatidylserine (R01800, EC 2.7.8.8). Catalysed by CDP-diacylglycerol---serine O-phosphatidyltransferase: pssA (DK55_479).
  L-Serine => L-Tryptophan. L-Serine + Indoleglycerol phosphate <=> L-Tryptophan + D-Glyceraldehyde 3-phosphate + H2O (R02722, EC 4.2.1.20). Catalysed by tryptophan synthase alpha chain: trpA (DK55_2039); tryptophan synthase beta chain: trpB (DK55_2041).
  D-Glycerate <=> Hydroxypyruvate. D-Glycerate + NAD+ <=> Hydroxypyruvate + NADH + H+ (R01388, EC 1.1.1.81). Catalysed by glyoxylate/hydroxypyruvate reductase: DK55_28.
  D-Glycerate <=> Hydroxypyruvate. D-Glycerate + NADP+ <=> Hydroxypyruvate + NADPH + H+ (R01392, EC 1.1.1.79, 1.1.1.81). Catalysed by glyoxylate/hydroxypyruvate reductase: DK55_28.
  D-Glycerate => 2-Phospho-D-glycerate. D-Glycerate + ATP <=> 2-Phospho-D-glycerate + ADP (R08572, EC 2.7.1.165). Catalysed by glycerate 2-kinase: DK55_401.
  2-Phospho-D-glycerate <=> 3-Phospho-D-glycerate (R01518, EC 5.4.2.11). Catalysed by 2,3-bisphosphoglycerate-dependent phosphoglycerate mutase: gpm1 (DK55_2954).

Modules complete in this genome
  Serine biosynthesis, glycerate-3P => serine (M00020)
  Threonine biosynthesis, aspartate => homoserine => threonine (M00018)
  Betaine biosynthesis, choline => betaine (M00555)
  Glycine cleavage system (M00621)
